One subsystem of Path2Models BMID000000140250, a genome-scale metabolic model of Bacillus anthracis str. Sterne: 19 reactions and 10 genes.
The model assigns no subsystems; reactions are grouped by the KEGG pathway of their KEGG reaction, so a group may be only a fragment of its pathway. Arrows are two-way because the pipeline did not curate directions.

- CoA + 3-oxohexanoyl-CoA <-> acetyl-CoA(4-) + butanoyl-CoA in the intracellular. butanoyl-CoA:acetyl-CoA C-butanoyltransferase (EC 2.3.1.155, 2.3.1.16, 2.3.1.9), encoded by BAS3418 or BAS3932 or BAS5193 or BAS4876.
- CoA + 3-oxooctanoyl-CoA <-> acetyl-CoA(4-) + hexanoyl-CoA in the intracellular. Hexanoyl-CoA:acetyl-CoA C-acyltransferase (EC 2.3.1.155, 2.3.1.16, 2.3.1.9), encoded by BAS4876.
- CoA + 3-oxodecanoyl-CoA <-> acetyl-CoA(4-) + octanoyl-CoA(4-) in the intracellular. Octanoyl-CoA:acetyl-CoA C-acyltransferase (EC 2.3.1.155, 2.3.1.16, 2.3.1.9), encoded by BAS4876.
- CoA + 3-oxolauroyl-CoA <-> acetyl-CoA(4-) + decanoyl-CoA in the intracellular. Decanoyl-CoA:acetyl-CoA C-acyltransferase (EC 2.3.1.155, 2.3.1.16, 2.3.1.9), encoded by BAS4876.
- CoA + 3-oxotetradecanoyl-CoA <-> acetyl-CoA(4-) + lauroyl-CoA(4-) in the intracellular. Lauroyl-CoA:acetyl-CoA C-acyltransferase (EC 2.3.1.155, 2.3.1.16, 2.3.1.9), encoded by BAS4876.
- CoA + 3-oxopalmitoyl-CoA(4-) <-> acetyl-CoA(4-) + myristoyl-CoA(4-) in the intracellular. myristoyl-CoA:acetylCoA C-myristoyltransferase (EC 2.3.1.155, 2.3.1.16, 2.3.1.9), encoded by BAS4876.
- H(+) + NADH(2-) + 3-oxohexanoyl-CoA <-> (S)-3-hydroxyhexanoyl-CoA + NAD(+) in the intracellular. (S)-hydroxyhexanoyl-CoA:NAD+ oxidoreductase (EC 1.1.1.211, 1.1.1.35), encoded by BAS4877.
- H2O + trans-hex-2-enoyl-CoA <-> (S)-3-hydroxyhexanoyl-CoA in the intracellular. (S)-Hydroxyhexanoyl-CoA hydro-lyase (EC 4.2.1.-, 4.2.1.17, 4.2.1.74), encoded by BAS4420.
- H(+) + NADH(2-) + 3-oxooctanoyl-CoA <-> (S)-3-hydroxyoctanoyl-CoA + NAD(+) in the intracellular. (S)-hydroxyoctanoyl-CoA:NAD+ oxidoreductase (EC 1.1.1.211, 1.1.1.35), encoded by BAS4877.
- H2O + trans-oct-2-enoyl-CoA <-> (S)-3-hydroxyoctanoyl-CoA in the intracellular. (S)-Hydroxyoctanoyl-CoA hydro-lyase (EC 4.2.1.17, 4.2.1.74), encoded by BAS4420.
- H(+) + NADH(2-) + 3-oxodecanoyl-CoA <-> (S)-3-hydroxydecanoyl-CoA + NAD(+) in the intracellular. (S)-hydroxydecanoyl-CoA:NAD+ oxidoreductase (EC 1.1.1.211, 1.1.1.35), encoded by BAS4877.
- H2O + trans-dec-2-enoyl-CoA <-> (S)-3-hydroxydecanoyl-CoA in the intracellular. (S)-Hydroxydecanoyl-CoA hydro-lyase (EC 4.2.1.17, 4.2.1.74), encoded by BAS4420.
- H(+) + NADH(2-) + 3-oxolauroyl-CoA <-> (S)-3-hydroxylauroyl-CoA + NAD(+) in the intracellular. (S)-3-hydroxydodecanoyl-CoA:NAD+ oxidoreductase (EC 1.1.1.211, 1.1.1.35), encoded by BAS4877.
- H2O + trans-dodec-2-enoyl-CoA(4-) <-> (S)-3-hydroxylauroyl-CoA in the intracellular. (S)-3-Hydroxydodecanoyl-CoA hydro-lyase (EC 4.2.1.17, 4.2.1.74), encoded by BAS4420.
- H(+) + NADH(2-) + 3-oxotetradecanoyl-CoA <-> (S)-3-hydroxytetradecanoyl-CoA + NAD(+) in the intracellular. (S)-3-Hydroxytetradecanoyl-CoA:NAD+ oxidoreductase (EC 1.1.1.211, 1.1.1.35), encoded by BAS4877.
- H2O + trans-tetradec-2-enoyl-CoA <-> (S)-3-hydroxytetradecanoyl-CoA in the intracellular. (S)-3-Hydroxytetradecanoyl-CoA hydro-lyase (EC 4.2.1.17, 4.2.1.74), encoded by BAS4420.
- H(+) + NADH(2-) + 3-oxopalmitoyl-CoA(4-) <-> NAD(+) + (S)-3-hydroxypalmitoyl-CoA in the intracellular. (S)-3-Hydroxyhexadecanoyl-CoA:NAD+ oxidoreductase (EC 1.1.1.211, 1.1.1.35), encoded by BAS4877.
- H2O + (E)-hexadec-2-enoyl-CoA <-> (S)-3-hydroxypalmitoyl-CoA in the intracellular. (S)-3-Hydroxyhexadecanoyl-CoA hydro-lyase (EC 4.2.1.17, 4.2.1.74), encoded by BAS4420.
- H2O + palmitoyl-CoA <-> H(+) + palmitate + CoA in the intracellular. Palmitoyl-CoA hydrolase (EC 3.1.2.2, 3.1.2.22), encoded by BAS0832 or BAS1019 or BAS3419 or BAS4422.

Genes: BAS3418, BAS3932, BAS5193, BAS4876, BAS4877, BAS4420, BAS0832, BAS1019, BAS3419, BAS4422

Subsystem: Fatty acid elongation